One subsystem of Phenylobacterium-zucineum (paromita98/RECONSTRUCTION-OF-GENOME-SCALE-METABOLIC-MODEL), a genome-scale metabolic model of Phenylobacterium zucineum: 24 reactions and 7 genes.

- H2O + NADP + 2,5-Dioxopentanoate <=> 2 H+ + 2-Oxoglutarate + NADPH in the cytosol. 2,5-dioxopentanoate:NADP+ 5-oxidoreductase (EC 1.2.1.3, 1.1.1.70), encoded by NC_011144_1_1133377_1131989 or NC_011144_1_1842043_1843404 or NC_011144_1_2233759_2232326 or NC_011144_1_2827533_2826115 or NC_011144_1_3263137_3261725.
- H2O + NAD + Acetaldehyde => 2 H+ + NADH + Acetate in the cytosol. Acetaldehyde:NAD+ oxidoreductase (EC 1.2.1.3, 1.1.1.70), encoded by NC_011144_1_1133377_1131989 or NC_011144_1_1842034_1843413 or NC_011144_1_2233684_2232263 or NC_011144_1_2827533_2826115 or NC_011144_1_3263137_3261725.
- 2 H+ + NADH + beta-Alanine <=> H2O + NAD + 3-Aminopropanal in the cytosol. 3-aminopropanal:NAD+ oxidoreductase (EC 1.2.1.3, 1.1.1.70), encoded by NC_011144_1_1133377_1131989 or NC_011144_1_1842034_1843413 or NC_011144_1_2233684_2232263 or NC_011144_1_2827533_2826115 or NC_011144_1_3263137_3261725.
- H2O + NAD + D-Glyceraldehyde => 2 H+ + NADH + Glycerate in the cytosol. D-Glyceraldehyde:NAD+ oxidoreductase (EC 1.2.1.3, 1.1.1.70), encoded by NC_011144_1_1133377_1131989 or NC_011144_1_1842043_1843404 or NC_011144_1_2233759_2232326 or NC_011144_1_2827533_2826115 or NC_011144_1_3263137_3261725.
- H2O + NADP + 4-Aminobutanal => 2 H+ + NADPH + GABA in the cytosol. 4-Aminobutyraldehyde:NAD+ oxidoreductase (EC 1.2.1.3, 1.1.1.70), encoded by NC_011144_1_1133377_1131989 or NC_011144_1_1842043_1843404 or NC_011144_1_2233759_2232326 or NC_011144_1_2827533_2826115 or NC_011144_1_3263137_3261725.
- H2O + NAD + 4-Aminobutanal => 2 H+ + NADH + GABA in the cytosol. 4-aminobutanal:NAD+ 1-oxidoreductase (EC 1.2.1.3, 1.1.1.70), encoded by NC_011144_1_1133377_1131989 or NC_011144_1_1842043_1843404 or NC_011144_1_2233759_2232326 or NC_011144_1_2827533_2826115 or NC_011144_1_3263137_3261725.
- H2O + NAD + Indoleacetaldehyde <=> 2 H+ + NADH + Indoleacetate in the cytosol. Indole-3-acetaldehyde:NAD+ oxidoreductase (EC 1.2.1.3, 1.1.1.70), encoded by NC_011144_1_1133377_1131989 or NC_011144_1_1842043_1843404 or NC_011144_1_2233759_2232326 or NC_011144_1_2827533_2826115 or NC_011144_1_3263137_3261725.
- H2O + NAD + 2-Propyn-1-al <=> 2 H+ + NADH + Propynoate in the cytosol. 2-Propyn-1-al:NAD+ oxidoreductase (EC 1.2.1.3, 1.1.1.70), encoded by NC_011144_1_1133377_1131989 or NC_011144_1_1842043_1843404 or NC_011144_1_2233759_2232326 or NC_011144_1_2827533_2826115 or NC_011144_1_3263137_3261725.
- 2 H2O + NAD + Glucurone => 3 H+ + NADH + D-Glucarate in the cytosol. D-Glucuronolactone:NAD+ oxidoreductase (EC 1.2.1.3, 1.1.1.70), encoded by NC_011144_1_1133377_1131989 or NC_011144_1_1842043_1843404 or NC_011144_1_2233759_2232326 or NC_011144_1_2827533_2826115 or NC_011144_1_3263137_3261725.
- H2O + NAD + 4-Trimethylammoniobutanal <=> 2 H+ + NADH + gamma-butyrobetaine in the cytosol. 4-Trimethylammoniobutanal:NAD+ 1-oxidoreductase (EC 1.2.1.3, 1.1.1.70), encoded by NC_011144_1_1133377_1131989 or NC_011144_1_1842043_1843404 or NC_011144_1_2233759_2232326 or NC_011144_1_2827533_2826115 or NC_011144_1_3263137_3261725.
- H2O + NAD + Protocatechuatealdehyde <=> 2 H+ + NADH + Homoprotocatechuate in the cytosol. 3,4-Dihydroxyphenylacetaldehyde:NAD+ oxidoreductase (EC 1.2.1.3, 1.1.1.70), encoded by NC_011144_1_1133377_1131989 or NC_011144_1_1842034_1843413 or NC_011144_1_2233684_2232263 or NC_011144_1_2827533_2826115 or NC_011144_1_3263137_3261725.
- H2O + NAD + 3-Oxo-2-methylpropanoate <=> 2 H+ + NADH + Methylmalonate in the cytosol. (S)-Methylmalonate semialdehyde:NAD+ oxidoreductase (EC 1.2.1.3, 1.1.1.70), encoded by NC_011144_1_1133377_1131989 or NC_011144_1_1842043_1843404 or NC_011144_1_2233759_2232326 or NC_011144_1_2827533_2826115 or NC_011144_1_3263137_3261725.
- H2O + NAD + Imidazole acetaldehyde <=> 2 H+ + NADH + 4-Imidazoleacetate in the cytosol. Imidazole acetaldehyde:NAD+ oxidoreductase (EC 1.2.1.3, 1.1.1.70), encoded by NC_011144_1_1133377_1131989 or NC_011144_1_1842043_1843404 or NC_011144_1_2233759_2232326 or NC_011144_1_2827533_2826115 or NC_011144_1_3263137_3261725.
- H2O + NAD + 3alpha,7alpha-Dihydroxy-5beta-cholestan-26-al <=> 2 H+ + NADH + 3alpha,7alpha-Dihydroxy-5beta-cholestanate in the cytosol. 3alpha,7alpha-Dihydroxy-5beta-cholestan-26-al:NAD+ oxidoreductase (EC 1.2.1.3, 1.1.1.70), encoded by NC_011144_1_1133377_1131989 or NC_011144_1_1842043_1843404 or NC_011144_1_2233759_2232326 or NC_011144_1_2827533_2826115 or NC_011144_1_3263137_3261725.
- H2O + NAD + 3,4-Dihydroxymandelaldehyde <=> 2 H+ + NADH + Dihydroxymandelic acid in the cytosol. 3,4-Dihydroxymandelaldehyde:NAD+ oxidoreductase (EC 1.2.1.3, 1.1.1.70), encoded by NC_011144_1_1133377_1131989 or NC_011144_1_1842034_1843413 or NC_011144_1_2233684_2232263 or NC_011144_1_2827533_2826115 or NC_011144_1_3263137_3261725.
- H2O + NAD + 3-Methoxy-4-hydroxyphenylglycolaldehyde <=> 2 H+ + NADH + Vanillylmandelic acid in the cytosol. 3-Methoxy-4-hydroxyphenylglycolaldehyde:NAD+ oxidoreductase (EC 1.2.1.3, 1.1.1.70), encoded by NC_011144_1_1133377_1131989 or NC_011144_1_1842034_1843413 or NC_011144_1_2233684_2232263 or NC_011144_1_2827533_2826115 or NC_011144_1_3263137_3261725.
- H2O + NAD + 5-Hydroxyindoleacetaldehyde <=> 2 H+ + NADH + 5-Hydroxyindoleacetate in the cytosol. 5-Hydroxyindoleacetaldehyde:NAD+ oxidoreductase (EC 1.2.1.3, 1.1.1.70), encoded by NC_011144_1_1133377_1131989 or NC_011144_1_1842043_1843404 or NC_011144_1_2233759_2232326 or NC_011144_1_2827533_2826115 or NC_011144_1_3263137_3261725.
- H2O + NAD + N4-Acetylaminobutanal <=> 2 H+ + NADH + 4-Acetamidobutanoate in the cytosol. N4-Acetylaminobutanal:NAD+ oxidoreductase (EC 1.2.1.3, 1.1.1.70), encoded by NC_011144_1_1133377_1131989 or NC_011144_1_1842043_1843404 or NC_011144_1_2233759_2232326 or NC_011144_1_2827533_2826115 or NC_011144_1_3263137_3261725.
- H2O + NAD + 2-Chloroethanal <=> 2 H+ + NADH + Chloroacetic acid in the cytosol. Chloroacetaldehyde:NAD+ oxidoreductase (EC 1.2.1.3, 1.1.1.70), encoded by NC_011144_1_1133377_1131989 or NC_011144_1_1842043_1843404 or NC_011144_1_2233759_2232326 or NC_011144_1_2827533_2826115 or NC_011144_1_3263137_3261725.
- Pyruvate + Taurine <=> L-Alanine + Sulfoacetaldehyde in the cytosol. taurine:pyruvate aminotransferase (EC 2.6.1.77), no gene assigned.
- H2O + NAD + Perillaldehyde <=> 2 H+ + NADH + Perillic acid in the cytosol. Aldehyde:NAD+ oxidoreductase (EC 1.2.1.3, 1.1.1.70), encoded by NC_011144_1_1133377_1131989 or NC_011144_1_1842043_1843404 or NC_011144_1_2233759_2232326 or NC_011144_1_2827533_2826115 or NC_011144_1_3263137_3261725.
- H2O + NAD + octanal <=> 2 H+ + NADH + octanoate in the cytosol. 1-octanal dehydrogenase (NAD+) (EC 1.2.1.3, 1.1.1.70), encoded by NC_011144_1_1133377_1131989 or NC_011144_1_1842043_1843404 or NC_011144_1_2233759_2232326 or NC_011144_1_2827533_2826115 or NC_011144_1_3263137_3261725.
- H2O + NAD + 1-Octanal <=> 2 H+ + NADH + octanoate in the cytosol. fatty aldehyde dehydrogenase (EC 1.2.1.3, 1.1.1.70), encoded by NC_011144_1_1133377_1131989 or NC_011144_1_1842043_1843404 or NC_011144_1_2233759_2232326 or NC_011144_1_2827533_2826115 or NC_011144_1_3263137_3261725.
- H2O + NAD + 3-Butyn-1-al <=> 2 H+ + NADH + 3-Butynoate in the cytosol. 3-Butyn-1-al:NAD+ oxidoreductase (EC 1.2.1.3, 1.1.1.70), encoded by NC_011144_1_1133377_1131989 or NC_011144_1_1842043_1843404 or NC_011144_1_2233759_2232326 or NC_011144_1_2827533_2826115 or NC_011144_1_3263137_3261725.

Subsystem: hypotaurine degradation